Phenylalanine, tyrosine and tryptophan biosynthesis in Yarrowia lipolytica
Subsystem of Genome-scale model of Yarrowia lipolytica W29 (yhong075-sketch/iyali26_gem), a genome-scale metabolic model of Yarrowia lipolytica. It holds 26 reactions and 20 genes.

- H2O + D-erythrose 4-phosphate + phosphoenolpyruvate => 7-phospho-2-dehydro-3-deoxy-D-arabino-heptonic acid + phosphate + 3 H+_p+1 in the mitochondria. 2-deoxy-D-arabino-heptulosonate 7-phosphate synthetase (EC 2.5.1.54, 2.5.1.55, 4.1.2.15), encoded by COBRAProtein22 [YALI1B26153g] or COBRAProtein23 [YALI1C09308g]. Rhea 14717, 14718; KEGG R01826; MetaNetX MNXR97218. Closed in the default model.
- H2O + D-erythrose 4-phosphate + phosphoenolpyruvate => phosphate + 7-phospho-2-dehydro-3-deoxy-D-arabino-heptonic acid + 3 H+_p+1 in the cytoplasm. 3-deoxy-D-arabino-heptulosonate 7-phosphate synthetase (EC 2.5.1.54, 2.5.1.55, 4.1.2.15), encoded by COBRAProtein22 [YALI1B26153g] or COBRAProtein43 [YALI1B29243g] or COBRAProtein23 [YALI1C09308g]. Rhea 14717, 14718; KEGG R01826; MetaNetX MNXR97218.
- 7-phospho-2-dehydro-3-deoxy-D-arabino-heptonic acid + 3 H+_p+1 => phosphate + 3-dehydroquinate in the cytoplasm. 3-dehydroquinate synthase (EC 4.2.3.4), encoded by COBRAProtein41 [YALI1F16984g]. Rhea 21968, 21969; KEGG R03083; MetaNetX MNXR153354.
- 3-dehydroquinate => H2O + 3-dehydroshikimate in the cytoplasm. 3-dehydroquinate dehydratase (EC 4.2.1.10), encoded by COBRAProtein41 [YALI1F16984g]. MetaNetX MNXR136561.
- H+_p+1 + NADPH + 3-dehydroshikimate => NADP(+)_C21H28N7O17P3 + shikimate in the cytoplasm. shikimate dehydrogenase (EC 1.1.1.25), encoded by COBRAProtein41 [YALI1F16984g]. Rhea 17737, 17738; KEGG R02413; MetaNetX MNXR104378.
- NADP(+)_C21H28N7O17P3 + prephenate => NADPH + carbon dioxide + 3-(4-hydroxyphenyl)pyruvate + H+_p+1 in the cytoplasm. prephenate dehydrogenase (NADP) (EC 1.3.1.13, 1.3.1.78), encoded by COBRAProtein589 [YALI1F23441g] or YALI1_E11370g [YALI1E11370g]. Rhea 21640, 21641; KEGG R01730; MetaNetX MNXR146106.
- PRPP + anthranilate + 2 H+_p+1 => diphosphate + N-(5-phospho-beta-D-ribosyl)anthranilate in the cytoplasm. anthranilate phosphoribosyltransferase (EC 2.4.2.18), encoded by COBRAProtein169 [YALI1D35787g]. Rhea 11768, 11769; KEGG R01073; MetaNetX MNXR190678.
- N-(5-phospho-beta-D-ribosyl)anthranilate + 3 H+_p+1 => 1-(2-carboxyphenylamino)-1-deoxy-D-ribulose 5-phosphate in the cytoplasm. phosphoribosylanthranilate isomerase (EC 5.3.1.24), encoded by COBRAProtein576 [YALI1B10130g]. Rhea 21540, 21541; KEGG R03509; MetaNetX MNXR103156.
- 1-(2-carboxyphenylamino)-1-deoxy-D-ribulose 5-phosphate => 2 H+_p+1 + H2O + carbon dioxide + 1-C-(indol-3-yl)glycerol 3-phosphate in the cytoplasm. indole-3-glycerol-phosphate synthase (EC 4.1.1.48), encoded by COBRAProtein170 [YALI1D13963g]. Rhea 23476, 23477; KEGG R03508; MetaNetX MNXR145290.
- 5-O-(1-carboxyvinyl)-3-phosphoshikimic acid + 4 H+_p+1 => phosphate + chorismate in the cytoplasm. chorismate synthase (EC 4.2.3.5), encoded by COBRAProtein245 [YALI1D22237g]. Rhea 21020, 21021; KEGG R01714; MetaNetX MNXR96709.
- chorismate + L-glutamine => pyruvate + L-glutamate + anthranilate in the cytoplasm. anthranilate synthase (EC 4.1.3.27), encoded by COBRAProtein171 [YALI1E17754g] and COBRAProtein170 [YALI1D13963g]. Rhea 21732, 21733; KEGG R00986; MetaNetX MNXR95843.
- pyruvate + L-phenylalanine <=> L-alanine + keto-phenylpyruvate + H+_p+1 in the cytoplasm. phenylalanine transaminase (EC 2.6.1.1, 2.6.1.5, 2.6.1.57, 2.6.1.9), encoded by COBRAProtein876 [YALI1C06681g]. Rhea 25152, 25153; KEGG R00694; MetaNetX MNXR126234.
- 2-oxoglutarate + L-phenylalanine <=> L-glutamate + keto-phenylpyruvate + H+_p+1 in the cytoplasm. phenylalanine transaminase (EC 2.6.1.5, 2.6.1.42, 2.6.1.1, 2.6.1.27, 2.6.1.57, 2.6.1.9, 2.6.1.58), encoded by COBRAProtein19 [YALI1E24922g]. Rhea 25152, 25153; KEGG R00694; MetaNetX MNXR126234.
- H2O + 4-fumaryl-acetoacetate + H+_p+1 => fumarate + acetoacetate in the cytoplasm. fumarylacetoacetase (EC 3.7.1.2), encoded by COBRAProtein978 [YALI1D36215g]. Rhea 10244, 10245; KEGG R01364; MetaNetX MNXR99706.
- L-glutamate + 3-(4-hydroxyphenyl)pyruvate <=> 2-oxoglutarate + L-tyrosine in the cytoplasm. tyrosine transaminase (EC 2.6.1.5, 2.6.1.42, 2.6.1.1, 2.6.1.27, 2.6.1.57, 2.6.1.9), encoded by COBRAProtein19 [YALI1E24922g]. Rhea 15093, 15094; KEGG R00734; MetaNetX MNXR105000.
- L-alanine + 3-(4-hydroxyphenyl)pyruvate <=> pyruvate + L-tyrosine in the cytoplasm. tyrosine transaminase (EC 2.6.1.12, 2.6.1.58), encoded by COBRAProtein876 [YALI1C06681g]. KEGG R09254; MetaNetX MNXR112689.
- L-tryptophan + keto-phenylpyruvate => L-phenylalanine + indole-3-pyruvate in the cytoplasm. tryptophan transaminase (EC 2.6.1.27), encoded by COBRAProtein876 [YALI1C06681g]. Rhea 14093, 14094; KEGG R00684; MetaNetX MNXR146599.
- chorismate => prephenate in the cytoplasm. chorismate mutase (EC 5.4.99.5), encoded by COBRAProtein244 [YALI1E20751g]. Rhea 13897, 13898; KEGG R01715; MetaNetX MNXR153200.
- prephenate => H+_p+1 + H2O + carbon dioxide + keto-phenylpyruvate in the cytoplasm. prephenate dehydratase (EC 4.2.1.51, 4.2.1.91), encoded by COBRAProtein588 [YALI1B22549g]. Rhea 21648, 21649; KEGG R01373; MetaNetX MNXR151441.
- L-serine + 1-C-(indol-3-yl)glycerol 3-phosphate => H2O + glyceraldehyde 3-phosphate + L-tryptophan in the cytoplasm. tryptophan synthase (indoleglycerol phosphate) (EC 4.2.1.20), encoded by COBRAProtein648 [YALI1F32232g]. MetaNetX MNXR146413.
- oxygen + 3-(4-hydroxyphenyl)pyruvate => carbon dioxide + homogentisate + H+_p+1 in the cytoplasm. 4-hydroxyphenylpyruvate dioxygenase (EC 1.13.11.27), encoded by COBRAProtein977 [YALI1B28454g]. Rhea 16189, 16190; KEGG R02521; MetaNetX MNXR94843.
- oxygen + homogentisate => H+_p+1 + 4-maleyl-acetoacetate in the cytoplasm. homogentisate 1,2-dioxygenase (EC 1.13.11.5), no gene assigned. Rhea 15449, 15450; KEGG R02519; MetaNetX MNXR100628.
- 4-maleyl-acetoacetate <=> 4-fumaryl-acetoacetate in the cytoplasm. maleylacetoacetate isomerase (EC 5.2.1.2), no gene assigned. Rhea 14817, 14818; KEGG R03181; MetaNetX MNXR101325.
- ATP + shikimate => 3 H+_p+1 + 3-phosphoshikimic acid + ADP in the cytoplasm. shikimate kinase (EC 2.7.1.71), encoded by COBRAProtein41 [YALI1F16984g]. Rhea 13121, 13122; KEGG R02412; MetaNetX MNXR104379.
- phosphoenolpyruvate + 3-phosphoshikimic acid => phosphate + 5-O-(1-carboxyvinyl)-3-phosphoshikimic acid + H+_p+1 in the cytoplasm. 3-phosphoshikimate 1-carboxyvinyltransferase (EC 2.5.1.19), encoded by COBRAProtein41 [YALI1F16984g]. Rhea 21256, 21257; KEGG R03460; MetaNetX MNXR103226.
- L-glutamate + 3-(4-hydroxyphenyl)pyruvate => 2-oxoglutarate + L-tyrosine in the peroxisome. tyrosine transaminase (EC 2.6.1.5, 2.6.1.42, 2.6.1.1, 2.6.1.27, 2.6.1.57, 2.6.1.9), encoded by COBRAProtein185 [YALI1B03198g] or COBRAProtein186 [YALI1F36966g]. Rhea 15093, 15094; KEGG R00734; MetaNetX MNXR105000.

Genes: COBRAProtein22, COBRAProtein23, COBRAProtein41, COBRAProtein43, COBRAProtein169, COBRAProtein171, COBRAProtein170, COBRAProtein244, COBRAProtein245, COBRAProtein19, COBRAProtein576, COBRAProtein588, COBRAProtein589, YALI1_E11370g, COBRAProtein648, COBRAProtein185, COBRAProtein186, COBRAProtein876, COBRAProtein977, COBRAProtein978